CoA synthesis in Enterococcus faecium UAA431
Subsystem of AGORA2 Enterococcus faecium UAA431, a genome-scale metabolic model of Enterococcus faecium UAA431, version 2.01. It holds 9 reactions and 10 genes.

1. acyl-carrier protein synthase (ACPS1), EC 2.7.8.7
   apoprotein + CoA => acyl carrier protein + H+ + adenosine 3,5-bismonophosphate(4-)  (cytosol)
   Genes: UIY_RS04515

2. 2-dehydropantoate 2-reductase (DPR), EC 1.1.1.169
   2-Dehydropantoate + H+ + NADPH => NADP+ + (R)-Pantoate  (cytosol)
   Genes: 1158639.3.1281.peg or 1158639.3.274.peg

3. Pantothenate Kinase (PNTK), EC 2.7.1.33
   ATP + (R)-Pantothenate => D-4-Phosphopantothenate + ADP + H+  (cytosol)
   Genes: 1158639.3.44_7.peg

4. Phosphopantothenate-Cysteine Ligase (PPNCL3), EC 6.3.2.-, 6.3.2.5
   D-4-Phosphopantothenate + ATP + L-cysteine => N-((R)-4-Phosphopantothenoyl)-L-cysteine + AMP + H+ + Diphosphate  (cytosol)
   Genes: UIY_RS11150 or UIY_RS11145

5. Phosphopantothenoylcysteine Decarboxylase (PPCDC), EC 4.1.1.36
   N-((R)-4-Phosphopantothenoyl)-L-cysteine + H+ => CO2 + Pantetheine 4-phosphate  (cytosol)
   Genes: 1158639.3.1236.peg

6. Phosphopantetheine Adenylyltransferase (Ec 2.7.7.3) (PTPAT)
   ATP + H+ + Pantetheine 4-phosphate => Dephospho-CoA + Diphosphate  (cytosol)
   Genes: 1158639.3.787_15.peg

7. Dephospho Coenzyme A Kinase (DPCOAK), EC 2.7.1.24
   ATP + Dephospho-CoA => ADP + CoA + H+  (cytosol)
   Genes: 1158639.3.2118_12.peg

8. ATP:Pantothenate 4-Phosphotransferase (r0578), EC 2.7.1.33
   ATP + pantetheine <=> ADP + H+ + Pantetheine 4-phosphate  (cytosol)
   Genes: 1158639.3.44_7.peg

9. (R)-4-Phosphopantothenate:L-Cysteine Ligase Ec:6.3.2.5 (r0671)
   D-4-Phosphopantothenate + CTP + L-cysteine => N-((R)-4-Phosphopantothenoyl)-L-cysteine + CMP + H+ + Diphosphate  (cytosol)
   Genes: 1158639.3.1235.peg